Pathway: Metabolic pathways - Planctopirus limnophila (part 5 of 6)
KEGG pathway plm01100
Organism: Planctopirus limnophila (Prokaryotes > Bacteria > Planctomycetota > Planctopirus)
Genes are placed on KEGG's reference pathway by orthology. The organism may not use every step.

Further reactions
L-Glutamate <=> (S)-1-Pyrroline-5-carboxylate. (S)-1-Pyrroline-5-carboxylate + NAD+ + 2 H2O <=> L-Glutamate + NADH + H+ (R00707, EC 1.2.1.88). Catalysed by RHH-type transcriptional regulator, proline utilization regulon repressor / proline dehydrogenase / delta 1-pyrroline-5-carboxylate dehydrogenase: Plim_1670, Plim_4195.
(4R)-4-Hydroxy-2-oxoglutarate <=> L-erythro-4-Hydroxyglutamate. L-erythro-4-Hydroxyglutamate + 2-Oxoglutarate <=> (4R)-4-Hydroxy-2-oxoglutarate + L-Glutamate (R05052, EC 2.6.1.1). Catalysed by aspartate aminotransferase: Plim_0135.
L-erythro-4-Hydroxyglutamate <=> L-1-Pyrroline-3-hydroxy-5-carboxylate. L-1-Pyrroline-3-hydroxy-5-carboxylate + NAD+ + 2 H2O <=> L-erythro-4-Hydroxyglutamate + NADH + H+ (R04444, EC 1.2.1.88). Catalysed by RHH-type transcriptional regulator, proline utilization regulon repressor / proline dehydrogenase / delta 1-pyrroline-5-carboxylate dehydrogenase: Plim_1670, Plim_4195.
L-erythro-4-Hydroxyglutamate <=> L-1-Pyrroline-3-hydroxy-5-carboxylate. L-1-Pyrroline-3-hydroxy-5-carboxylate + NADP+ + 2 H2O <=> L-erythro-4-Hydroxyglutamate + NADPH + H+ (R04445, EC 1.2.1.88). Catalysed by RHH-type transcriptional regulator, proline utilization regulon repressor / proline dehydrogenase / delta 1-pyrroline-5-carboxylate dehydrogenase: Plim_1670, Plim_4195.
L-erythro-4-Hydroxyglutamate <=> L-4-Hydroxyglutamate semialdehyde. L-erythro-4-Hydroxyglutamate + NADH + H+ <=> L-4-Hydroxyglutamate semialdehyde + NAD+ + H2O (R05051, EC 1.2.1.88). Catalysed by RHH-type transcriptional regulator, proline utilization regulon repressor / proline dehydrogenase / delta 1-pyrroline-5-carboxylate dehydrogenase: Plim_1670, Plim_4195.
Glyoxylate <=> Glycolate. Glycolate + Acceptor <=> Glyoxylate + Reduced acceptor (R00476, EC 1.1.99.14). Catalysed by glycolate dehydrogenase FAD-linked subunit: Plim_2684; glycolate dehydrogenase FAD-binding subunit: Plim_4100; glycolate dehydrogenase iron-sulfur subunit: Plim_3498.
Glycine <=> L-2-Amino-3-oxobutanoic acid. Acetyl-CoA + Glycine <=> CoA + L-2-Amino-3-oxobutanoic acid (R00371, EC 2.3.1.29). Catalysed by glycine C-acetyltransferase: Plim_2077.
Glycine <=> L-Threonine. L-Threonine <=> Glycine + Acetaldehyde (R00751, EC 4.1.2.48). Catalysed by threonine aldolase: Plim_2168.
L-Threonine <=> L-2-Amino-3-oxobutanoic acid. L-Threonine + NAD+ <=> L-2-Amino-3-oxobutanoic acid + NADH + H+ (R01465, EC 1.1.1.103). Catalysed by threonine 3-dehydrogenase: Plim_2076.
Acetate <=> Acetyl adenylate. ATP + Acetate <=> Diphosphate + Acetyl adenylate (R00316, EC 6.2.1.1). Catalysed by acetyl-CoA synthetase: Plim_4118.
Acetyl adenylate <=> Acetyl-CoA. Acetyl adenylate + CoA <=> AMP + Acetyl-CoA (R00236, EC 6.2.1.1). Catalysed by acetyl-CoA synthetase: Plim_4118.
Acetaldehyde <=> Acetate. Acetaldehyde + NAD+ + H2O <=> Acetate + NADH + H+ (R00710, EC 1.2.1.3). Catalysed by aldehyde dehydrogenase (NAD+): Plim_1868.
Acetaldehyde <=> Phosphonoacetaldehyde. Phosphonoacetaldehyde + H2O <=> Acetaldehyde + Orthophosphate (R00747, EC 3.11.1.1). Catalysed by phosphonoacetaldehyde hydrolase: Plim_3627.
Phosphonoacetaldehyde <=> Phosphonoacetate. Phosphonoacetaldehyde + NAD+ + H2O <=> Phosphonoacetate + NADH + H+ (R04251, EC 1.2.1.-). Catalysed by phosphonoacetaldehyde dehydrogenase: Plim_3677.
alpha-D-Ribose 1,2-cyclic phosphate 5-phosphate <=> D-Ribose 1,5-bisphosphate. alpha-D-Ribose 1,2-cyclic phosphate 5-phosphate + H2O <=> D-Ribose 1,5-bisphosphate (R10205, EC 3.1.4.55). Catalysed by phosphoribosyl 1,2-cyclic phosphate phosphodiesterase: Plim_2290.
Pyruvate <=> Acetyl-CoA. Pyruvate + CoA + NAD+ <=> Acetyl-CoA + CO2 + NADH + H+ (R00209, EC 1.2.1.104). Catalysed by pyruvate dehydrogenase E1 component: Plim_3532; dihydrolipoyl dehydrogenase: Plim_3309; pyruvate dehydrogenase E2 component (dihydrolipoyllysine-residue acetyltransferase): Plim_3533.
Pyruvate <=> (S)-Lactate. (S)-Lactate + NAD+ <=> Pyruvate + NADH + H+ (R00703, EC 1.1.1.27). Catalysed by L-lactate dehydrogenase: Plim_1203, Plim_1746.
L-Cysteate <=> 3-Sulfopyruvate. L-Cysteate + 2-Oxoglutarate <=> 3-Sulfopyruvate + L-Glutamate (R02433, EC 2.6.1.1). Catalysed by aspartate aminotransferase: Plim_0135.
D-Alanine <=> D-Alanyl-D-alanine. ATP + 2 D-Alanine <=> ADP + Orthophosphate + D-Alanyl-D-alanine (R01150, EC 6.3.2.4). Catalysed by D-alanine-D-alanine ligase: Plim_0009.
Pyruvate <=> Mercaptopyruvate. Mercaptopyruvate + Thioredoxin <=> Hydrogen sulfide + Pyruvate + Thioredoxin disulfide (R03105, EC 2.8.1.2). Catalysed by thiosulfate/3-mercaptopyruvate sulfurtransferase: Plim_2817.
3-Sulfinylpyruvate <=> 3-Sulfino-L-alanine. 3-Sulfino-L-alanine + 2-Oxoglutarate <=> 3-Sulfinylpyruvate + L-Glutamate (R02619, EC 2.6.1.1). Catalysed by aspartate aminotransferase: Plim_0135.
L-Cysteine + [Enzyme]-cysteine <=> [Enzyme]-S-sulfanylcysteine. [Enzyme]-cysteine + L-Cysteine <=> [Enzyme]-S-sulfanylcysteine + L-Alanine (R07460, EC 2.8.1.7). Catalysed by cysteine desulfurase: Plim_3794.
Mercaptopyruvate <=> L-Cysteine. L-Cysteine + 2-Oxoglutarate <=> Mercaptopyruvate + Glutamate (R00896, EC 2.6.1.1). Catalysed by aspartate aminotransferase: Plim_0135.
Phosphoenolpyruvate <=> Pyruvate. Nucleoside triphosphate + Pyruvate <=> NDP + Phosphoenolpyruvate (R02320, EC 2.7.1.40). Catalysed by pyruvate kinase: Plim_3274.
Oxaloacetate <=> L-Aspartate. L-Aspartate + H2O + Oxygen <=> Oxaloacetate + Ammonia + Hydrogen peroxide (R00357, EC 1.4.3.16). Catalysed by L-aspartate oxidase: Plim_1270.
2-Oxoglutarate <=> Succinyl-CoA. 2-Oxoglutarate + CoA + NAD+ <=> Succinyl-CoA + CO2 + NADH + H+ (R08549, EC 1.2.1.105). Catalysed by 2-oxoglutarate dehydrogenase E1 component: Plim_0622; dihydrolipoyl dehydrogenase: Plim_3309; 2-oxoglutarate dehydrogenase E2 component (dihydrolipoamide succinyltransferase): Plim_0621.
D-Glutamate <=> D-Glutamine. D-Glutamine + H2O <=> D-Glutamate + Ammonia (R01579, EC 3.5.1.2). Catalysed by glutaminase: Plim_1319, Plim_1503; phosphoribosylformylglycinamidine synthase subunit PurQ / glutaminase: Plim_3854.
Succinate semialdehyde <=> 2,4-Dihydroxyhept-2-enedioate. Succinate semialdehyde + Pyruvate <=> 2,4-Dihydroxyhept-2-enedioate (R01647, EC 4.1.2.52). Catalysed by 4-hydroxy-2-oxoheptanedioate aldolase: Plim_3155.
(S)-Methylmalonate semialdehyde <=> Methylmalonate. (S)-Methylmalonate semialdehyde + NAD+ + H2O <=> Methylmalonate + NADH + H+ (R03869, EC 1.2.1.3). Catalysed by aldehyde dehydrogenase (NAD+): Plim_1868.
(S)-Methylmalonate semialdehyde <=> L-3-Aminoisobutanoate. L-3-Aminoisobutanoate + 2-Oxoglutarate <=> (S)-Methylmalonate semialdehyde + L-Glutamate (R04188, EC 2.6.1.22). Catalysed by 4-aminobutyrate aminotransferase / (S)-3-amino-2-methylpropionate transaminase / 5-aminovalerate transaminase: Plim_2637.
D-Phenylalanine <=> Phenylpyruvate. D-Phenylalanine + H2O + Quinone <=> Phenylpyruvate + Ammonia + Hydroquinone (R01374, EC 1.4.5.1). Catalysed by D-amino-acid dehydrogenase: Plim_2712, Plim_3032.
L-Phenylalanine <=> 2-Phenylacetamide. L-Phenylalanine + Oxygen <=> 2-Phenylacetamide + CO2 (R00698, EC 1.11.1.21). Catalysed by catalase-peroxidase: Plim_1663.
4-Coumaryl alcohol <=> p-Hydroxyphenyl lignin (R04007, EC 1.11.1.21). Catalysed by catalase-peroxidase: Plim_1663.
Coniferyl alcohol <=> Guaiacyl lignin (R02596, EC 1.11.1.21). Catalysed by catalase-peroxidase: Plim_1663.
Sinapyl alcohol <=> Syringyl lignin (R03919, EC 1.11.1.21). Catalysed by catalase-peroxidase: Plim_1663.
Itaconate <=> Itaconyl-CoA. ATP + Itaconate + CoA <=> ADP + Orthophosphate + Itaconyl-CoA (R02404, EC 6.2.1.5). Catalysed by succinyl-CoA synthetase alpha subunit: Plim_2405; succinyl-CoA synthetase beta subunit: Plim_2406.
D-Fructose 6-phosphate <=> D-Fructose 1,6-bisphosphate. Diphosphate + D-Fructose 6-phosphate <=> Orthophosphate + D-Fructose 1,6-bisphosphate (R00764, EC 2.7.1.90). Catalysed by ATP-dependent phosphofructokinase / diphosphate-dependent phosphofructokinase: Plim_0062, Plim_2613, Plim_2681.
GTP <=> GMP. GTP + H2O <=> GMP + Diphosphate (R00426, EC 3.6.1.9). Catalysed by nucleoside triphosphate diphosphatase: Plim_1357.
Guanosine 3'-diphosphate 5'-triphosphate <=> Guanosine 3',5'-bis(diphosphate). Guanosine 3'-diphosphate 5'-triphosphate + H2O <=> Guanosine 3',5'-bis(diphosphate) + Orthophosphate (R03409, EC 3.6.1.11, 3.6.1.40). Catalysed by exopolyphosphatase / guanosine-5'-triphosphate,3'-diphosphate pyrophosphatase: Plim_2403.
GDP <=> GTP. GTP + Pyruvate <=> GDP + Phosphoenolpyruvate (R00430, EC 2.7.1.40). Catalysed by pyruvate kinase: Plim_3274.
GTP <=> 3',5'-Cyclic GMP. GTP <=> 3',5'-Cyclic GMP + Diphosphate (R00434, EC 4.6.1.1). Catalysed by adenylate cyclase: Plim_2265; adenylate cyclase, class 2: Plim_2432.
Guanine <=> GMP. GMP + Diphosphate <=> Guanine + 5-Phospho-alpha-D-ribose 1-diphosphate (R01229, EC 2.4.2.8). Catalysed by hypoxanthine phosphoribosyltransferase: Plim_2918.
Xanthine <=> Xanthosine 5'-phosphate. Xanthosine 5'-phosphate + Diphosphate <=> Xanthine + 5-Phospho-alpha-D-ribose 1-diphosphate (R02142, EC 2.4.2.8). Catalysed by hypoxanthine phosphoribosyltransferase: Plim_2918.
Xanthosine 5'-phosphate <=> Xanthosine. Xanthosine 5'-phosphate + H2O <=> Xanthosine + Orthophosphate (R02719, EC 3.1.3.5). Catalysed by 5'/3'-nucleotidase: Plim_1187.
Xanthosine <=> Xanthine. Xanthosine + Orthophosphate <=> Xanthine + alpha-D-Ribose 1-phosphate (R02297, EC 2.4.2.1). Catalysed by purine-nucleoside phosphorylase: Plim_2216.
dGTP <=> dGMP. dGTP + H2O <=> dGMP + Diphosphate (R01855, EC 3.6.1.-). Catalysed by XTP/dITP diphosphohydrolase: Plim_2323.
Deoxyguanosine <=> dGMP. dGMP + H2O <=> Deoxyguanosine + Orthophosphate (R01968, EC 3.1.3.5, 3.1.3.89). Catalysed by 5'/3'-nucleotidase: Plim_1187; 5'-nucleotidase: Plim_2137.
Deoxyguanosine <=> Guanine. Deoxyguanosine + Orthophosphate <=> Guanine + 2-Deoxy-D-ribose 1-phosphate (R01969, EC 2.4.2.1). Catalysed by purine-nucleoside phosphorylase: Plim_2216.
Tetrahydrofolate <=> 10-Formyltetrahydrofolate. 10-Formyltetrahydrofolate + H2O <=> Formate + Tetrahydrofolate (R00944, EC 3.5.1.10). Catalysed by formyltetrahydrofolate deformylase: Plim_0191.
Folinic acid <=> 5,10-Methenyltetrahydrofolate. ATP + Folinic acid + H+ <=> ADP + Orthophosphate + 5,10-Methenyltetrahydrofolate (R02301, EC 6.3.3.2). Catalysed by 5-formyltetrahydrofolate cyclo-ligase: Plim_1246.
Tetrahydrofolate <=> 10-Formyltetrahydrofolate. L-Methionyl-tRNA + 10-Formyltetrahydrofolate <=> Tetrahydrofolate + N-Formylmethionyl-tRNA (R03940, EC 2.1.2.9). Catalysed by methionyl-tRNA formyltransferase: Plim_2729.
Tetrahydrofolate <=> 5,10-Methenyltetrahydrofolate. 5'-Phosphoribosylglycinamide + 5,10-Methenyltetrahydrofolate + H2O <=> 5'-Phosphoribosyl-N-formylglycinamide + Tetrahydrofolate (R04326, EC 2.1.2.2). Catalysed by phosphoribosylglycinamide formyltransferase 1: Plim_1759.
L-Methionine <=> Methanethiol. O-Acetyl-L-homoserine + Methanethiol <=> L-Methionine + Acetate (R00651, EC 2.5.1.49). Catalysed by O-acetylhomoserine (thiol)-lyase: Plim_4098.
Thiosulfate <=> Sulfite. Thiosulfate + Cyanide ion <=> Sulfite + Thiocyanate (R01931, EC 2.8.1.1). Catalysed by thiosulfate/3-mercaptopyruvate sulfurtransferase: Plim_2817.
Adenosine <=> Adenine. Adenosine + Orthophosphate <=> Adenine + alpha-D-Ribose 1-phosphate (R01561, EC 2.4.2.1). Catalysed by purine-nucleoside phosphorylase: Plim_2216.
AMP <=> Adenine. AMP + Diphosphate <=> Adenine + 5-Phospho-alpha-D-ribose 1-diphosphate (R00190, EC 2.4.2.7). Catalysed by adenine phosphoribosyltransferase: Plim_3653.
P1,P4-Bis(5'-adenosyl)tetraphosphate <=> ATP. P1,P4-Bis(5'-adenosyl)tetraphosphate + H2O <=> ATP + AMP (R00184, EC 3.6.1.17). Catalysed by bis(5'-nucleosidyl)-tetraphosphatase: Plim_3496.
ATP <=> AMP. ATP + H2O <=> AMP + Diphosphate (R00087, EC 3.6.1.9). Catalysed by nucleoside triphosphate diphosphatase: Plim_1357.
ATP <=> 3',5'-Cyclic AMP. ATP <=> 3',5'-Cyclic AMP + Diphosphate (R00089, EC 4.6.1.1). Catalysed by adenylate cyclase: Plim_2265; adenylate cyclase, class 2: Plim_2432.
dATP <=> dADP. dATP + Pyruvate <=> dADP + Phosphoenolpyruvate (R01138, EC 2.7.1.40). Catalysed by pyruvate kinase: Plim_3274.
dADP <=> dAMP. ATP + dAMP <=> ADP + dADP (R01547, EC 2.7.4.3). Catalysed by adenylate kinase: Plim_0733, Plim_2965.
dAMP <=> Deoxyadenosine. dAMP + H2O <=> Deoxyadenosine + Orthophosphate (R02088, EC 3.1.3.5, 3.1.3.89). Catalysed by 5'/3'-nucleotidase: Plim_1187; 5'-nucleotidase: Plim_2137.
Deoxyadenosine <=> Adenine. Deoxyadenosine + Orthophosphate <=> Adenine + 2-Deoxy-D-ribose 1-phosphate (R02557, EC 2.4.2.1). Catalysed by purine-nucleoside phosphorylase: Plim_2216.
Sulfite <=> Sulfate. Sulfite + Oxygen + H2O <=> Sulfate + Hydrogen peroxide (R00533, EC 1.8.3.1). Catalysed by sulfite oxidase: Plim_3931.
L-Methionine <=> L-Methionine S-oxide. L-Methionine + Thioredoxin disulfide + H2O <=> L-Methionine S-oxide + Thioredoxin (R02025, EC 1.8.4.14). Catalysed by L-methionine (R)-S-oxide reductase: Plim_3834.
Cob(I)yrinate a,c diamide <=> Adenosyl cobyrinate a,c diamide. Cob(I)yrinate a,c diamide + ATP <=> Adenosyl cobyrinate a,c diamide + Triphosphate (R05220, EC 2.5.1.17). Catalysed by cob(I)alamin adenosyltransferase: Plim_3905.
1-(5'-Phosphoribosyl)-5-amino-4-imidazolecarboxamide <=> 5-Amino-4-imidazolecarboxyamide. 1-(5'-Phosphoribosyl)-5-amino-4-imidazolecarboxamide + Diphosphate <=> 5-Amino-4-imidazolecarboxyamide + 5-Phospho-alpha-D-ribose 1-diphosphate (R04378, EC 2.4.2.7). Catalysed by adenine phosphoribosyltransferase: Plim_3653.
Hypoxanthine <=> Deoxyinosine. Deoxyinosine + Orthophosphate <=> Hypoxanthine + 2-Deoxy-D-ribose 1-phosphate (R02748, EC 2.4.2.1). Catalysed by purine-nucleoside phosphorylase: Plim_2216.
IMP <=> Hypoxanthine. IMP + Diphosphate <=> Hypoxanthine + 5-Phospho-alpha-D-ribose 1-diphosphate (R01132, EC 2.4.2.8). Catalysed by hypoxanthine phosphoribosyltransferase: Plim_2918.
Dimethylallyl diphosphate <=> tRNA containing 6-isopentenyladenosine. Dimethylallyl diphosphate + tRNA adenine <=> Diphosphate + tRNA containing 6-isopentenyladenosine (R01122, EC 2.5.1.75). Catalysed by tRNA dimethylallyltransferase: Plim_1559.
3-Methyl-2-oxobutanoic acid <=> L-Valine. L-Valine + Pyruvate <=> 3-Methyl-2-oxobutanoic acid + L-Alanine (R01215, EC 2.6.1.66). Catalysed by valine--pyruvate aminotransferase: Plim_1678.
alpha-D-Glucose <=> D-Fructose (R00878, EC 5.3.1.5). Catalysed by xylose isomerase: Plim_1287.
D-Fructose <=> D-Fructose 6-phosphate. ATP + D-Fructose <=> ADP + D-Fructose 6-phosphate (R00760, EC 2.7.1.4). Catalysed by fructokinase: Plim_1998.
D-Fructose 1-phosphate <=> Glycerone phosphate. D-Fructose 1-phosphate <=> Glycerone phosphate + D-Glyceraldehyde (R02568, EC 4.1.2.13). Catalysed by fructose-bisphosphate aldolase, class II: Plim_2153.
alpha-D-Glucose <=> beta-D-Glucose (R01602, EC 5.1.3.3). Catalysed by aldose 1-epimerase: Plim_0702, Plim_3008.
beta-D-Glucose <=> beta-D-Glucose 6-phosphate. ATP + beta-D-Glucose <=> ADP + beta-D-Glucose 6-phosphate (R01600, EC 2.7.1.2). Catalysed by glucokinase: Plim_1388, Plim_2404.
beta-D-Glucose <=> beta-D-Glucose 6-phosphate. Polyphosphate + beta-D-Glucose <=> Polyphosphate + beta-D-Glucose 6-phosphate (R02187, EC 2.7.1.63). Catalysed by polyphosphate glucokinase: Plim_0758.
CTP <=> CMP. CTP + H2O <=> CMP + Diphosphate (R00515, EC 3.6.1.9, 3.6.1.-). Catalysed by nucleoside triphosphate diphosphatase: Plim_1357; nucleoside triphosphate pyrophosphatase: Plim_0198.
CMP <=> Cytidine. CMP + H2O <=> Cytidine + Orthophosphate (R00511, EC 3.1.3.5, 3.1.3.-). Catalysed by 5'/3'-nucleotidase: Plim_1187; pyrimidine 5'-nucleotidase: Plim_0157.
CDP <=> CMP. ATP + CMP <=> ADP + CDP (R00512, EC 2.7.4.25). Catalysed by CMP/dCMP kinase: Plim_0331.
dCTP <=> dUTP. dCTP + H2O <=> dUTP + Ammonia (R02325, EC 3.5.4.13). Catalysed by dCTP deaminase: Plim_0612.
dUDP <=> dUMP. ATP + dUMP <=> ADP + dUDP (R02098, EC 2.7.4.9). Catalysed by dTMP kinase: Plim_2209.
L-Serine <=> Dehydroalanine. L-Serine <=> Dehydroalanine + H2O (R00590, EC 4.3.1.17). Catalysed by L-serine dehydratase: Plim_0116.
L-Serine <=> 5,10-Methylenetetrahydromethanopterin. L-Serine + 5,6,7,8-Tetrahydromethanopterin <=> 5,10-Methylenetetrahydromethanopterin + Glycine + H2O (R09099, EC 2.1.2.1). Catalysed by glycine hydroxymethyltransferase: Plim_2187.
Uroporphyrinogen I <=> Coproporphyrinogen I. Uroporphyrinogen I <=> Coproporphyrinogen I + 4 CO2 (R04972, EC 4.1.1.37). Catalysed by uroporphyrinogen decarboxylase: Plim_2287.
Protoporphyrin <=> Magnesium protoporphyrin. ATP + Protoporphyrin + Magnesium cation + H2O <=> ADP + Orthophosphate + Magnesium protoporphyrin + 2 H+ (R03877, EC 6.6.1.1). Catalysed by magnesium chelatase subunit I: Plim_1164.
Heme <=> Heme O. Heme + H2O + trans,trans-Farnesyl diphosphate <=> Heme O + Diphosphate (R07411, EC 2.5.1.141). Catalysed by heme o synthase: Plim_2955.
Heme O <=> Heme A. Heme O + H2O + 2 Acceptor <=> Heme A + 2 Reduced acceptor (R07412, EC 1.17.99.9). Catalysed by heme a synthase: Plim_2956.
Hydroxyproline <=> L-1-Pyrroline-3-hydroxy-5-carboxylate. Hydroxyproline + NAD+ <=> L-1-Pyrroline-3-hydroxy-5-carboxylate + NADH + H+ (R03291, EC 1.5.1.2). Catalysed by pyrroline-5-carboxylate reductase: Plim_2835.
Hydroxyproline <=> L-1-Pyrroline-3-hydroxy-5-carboxylate. Hydroxyproline + NADP+ <=> L-1-Pyrroline-3-hydroxy-5-carboxylate + NADPH + H+ (R03293, EC 1.5.1.2). Catalysed by pyrroline-5-carboxylate reductase: Plim_2835.
alpha-D-Ribose 1-phosphate <=> D-Ribose 5-phosphate (R01057, EC 5.4.2.2). Catalysed by phosphoglucomutase: Plim_1409; phosphomannomutase / phosphoglucomutase: Plim_3603.
UMP <=> UTP. UTP + H2O <=> UMP + Diphosphate (R00662, EC 3.6.1.9, 3.6.1.-). Catalysed by nucleoside triphosphate diphosphatase: Plim_1357; nucleoside triphosphate pyrophosphatase: Plim_0198.
UMP <=> Uridine. UMP + H2O <=> Uridine + Orthophosphate (R00963, EC 3.1.3.5, 3.1.3.-). Catalysed by 5'/3'-nucleotidase: Plim_1187; pyrimidine 5'-nucleotidase: Plim_0157.
Thiamin diphosphate <=> Thiamin monophosphate. Thiamin diphosphate + H2O <=> Thiamin monophosphate + Orthophosphate (R00615, EC 3.6.1.-). Catalysed by ribosome biogenesis GTPase / thiamine phosphate phosphatase: Plim_0549.
Thiamin diphosphate <=> Thiamin triphosphate. Thiamin diphosphate + ADP <=> Thiamin triphosphate + AMP (R11319, EC 2.7.4.3). Catalysed by adenylate kinase: Plim_0733, Plim_2965.
Inositol 1-phosphate <=> myo-Inositol. Inositol 1-phosphate + H2O <=> myo-Inositol + Orthophosphate (R01185, EC 3.1.3.25). Catalysed by myo-inositol-1(or 4)-monophosphatase: Plim_1820.
D-Tagaturonate <=> D-Fructuronate (R11624, EC 5.1.2.7). Catalysed by tagaturonate epimerase: Plim_1355.
Menaquinone <=> Menaquinol. Menaquinone + H+ + NADH <=> Menaquinol + NAD+ (R02964, EC 1.6.5.2). Catalysed by NAD(P)H dehydrogenase (quinone): Plim_4089.
2-Polyprenyl-6-methoxy-1,4-benzoquinone <=> 2-Polyprenyl-3-methyl-6-methoxy-1,4-benzoquinone. 2-Polyprenyl-6-methoxy-1,4-benzoquinone + S-Adenosyl-L-methionine <=> 2-Polyprenyl-3-methyl-6-methoxy-1,4-benzoquinone + S-Adenosyl-L-homocysteine (R08774). Catalysed by demethylmenaquinone methyltransferase / 2-methoxy-6-polyprenyl-1,4-benzoquinol methylase: Plim_2149.
Links Ubiquinol and Ubiquinone. 2 Ubiquinol + Oxygen + 4 H+ <=> 2 Ubiquinone + 2 H2O + 4 H+ (R11325, EC 7.1.1.7). Catalysed by cytochrome bd ubiquinol oxidase subunit I: Plim_2688; cytochrome bd ubiquinol oxidase subunit II: Plim_2687.
meso-2,6-Diaminoheptanedioate <=> UDP-N-acetylmuramoyl-L-alanyl-gamma-D-glutamyl-meso-2,6-diaminopimelate. ATP + UDP-N-acetylmuramoyl-L-alanyl-D-glutamate + meso-2,6-Diaminoheptanedioate <=> ADP + Orthophosphate + UDP-N-acetylmuramoyl-L-alanyl-gamma-D-glutamyl-meso-2,6-diaminopimelate (R02788, EC 6.3.2.13). Catalysed by UDP-N-acetylmuramoyl-L-alanyl-D-glutamate--2,6-diaminopimelate ligase: Plim_0681.
UDP-N-acetylmuramoyl-L-alanyl-gamma-D-glutamyl-meso-2,6-diaminopimelate <=> UDP-N-acetylmuramoyl-L-alanyl-D-glutamyl-6-carboxy-L-lysyl-D-alanyl-D-alanine. ATP + UDP-N-acetylmuramoyl-L-alanyl-gamma-D-glutamyl-meso-2,6-diaminopimelate + D-Alanyl-D-alanine <=> ADP + Orthophosphate + UDP-N-acetylmuramoyl-L-alanyl-D-glutamyl-6-carboxy-L-lysyl-D-alanyl-D-alanine (R04617, EC 6.3.2.10). Catalysed by UDP-N-acetylmuramoyl-tripeptide--D-alanyl-D-alanine ligase: Plim_0680.
UDP-N-acetylmuramoyl-L-alanyl-D-glutamyl-6-carboxy-L-lysyl-D-alanyl-D-alanine <=> Undecaprenyl-diphospho-N-acetylmuramoyl-L-alanyl-D-glutamyl-meso-2,6-diaminopimeloyl-D-alanyl-D-alanine. UDP-N-acetylmuramoyl-L-alanyl-D-glutamyl-6-carboxy-L-lysyl-D-alanyl-D-alanine + di-trans,poly-cis-Undecaprenyl phosphate <=> UMP + Undecaprenyl-diphospho-N-acetylmuramoyl-L-alanyl-D-glutamyl-meso-2,6-diaminopimeloyl-D-alanyl-D-alanine (R05630, EC 2.7.8.13). Catalysed by phospho-N-acetylmuramoyl-pentapeptide-transferase: Plim_1131.
Undecaprenyl-diphospho-N-acetylmuramoyl-L-alanyl-D-glutamyl-meso-2,6-diaminopimeloyl-D-alanyl-D-alanine <=> Undecaprenyl-diphospho-N-acetylmuramoyl-(N-acetylglucosamine)-L-alanyl-D-glutamyl-meso-2,6-diaminopimeloyl-D-alanyl-D-alanine. Undecaprenyl-diphospho-N-acetylmuramoyl-L-alanyl-D-glutamyl-meso-2,6-diaminopimeloyl-D-alanyl-D-alanine + UDP-N-acetyl-alpha-D-glucosamine <=> Undecaprenyl-diphospho-N-acetylmuramoyl-(N-acetylglucosamine)-L-alanyl-D-glutamyl-meso-2,6-diaminopimeloyl-D-alanyl-D-alanine + UDP (R05032, EC 2.4.1.227). Catalysed by UDP-N-acetylglucosamine--N-acetylmuramyl-(pentapeptide) pyrophosphoryl-undecaprenol N-acetylglucosamine transferase: Plim_0205.
UDP-glucose <=> D-Glucose 1-phosphate. UDP-glucose + H2O <=> UMP + D-Glucose 1-phosphate (R00287, EC 3.6.1.9). Catalysed by nucleoside triphosphate diphosphatase: Plim_1357.
Sucrose <=> D-Fructose. Sucrose + Amylose <=> D-Fructose + Amylose (R01823, EC 2.4.1.4). Catalysed by amylosucrase: Plim_3684.
D-Glucuronolactone <=> D-Glucarate. D-Glucuronolactone + NAD+ + 2 H2O <=> D-Glucarate + NADH + H+ (R02957, EC 1.2.1.3). Catalysed by aldehyde dehydrogenase (NAD+): Plim_1868.
L-Xylulose <=> L-Xylulose 1-phosphate. ATP + L-Xylulose <=> ADP + L-Xylulose 1-phosphate (R01902, EC 2.7.1.5). Catalysed by rhamnulokinase: Plim_3420.
O-Succinyl-L-homoserine <=> 2-Oxobutanoate. O-Succinyl-L-homoserine + H2O <=> 2-Oxobutanoate + Succinate + Ammonia (R00999, EC 2.5.1.48). Catalysed by cystathionine gamma-synthase: Plim_0611.
O-Succinyl-L-homoserine <=> L-Homocysteine. O-Succinyl-L-homoserine + Hydrogen sulfide <=> L-Homocysteine + Succinate (R01288, EC 2.5.1.48, 2.5.1.-). Catalysed by cystathionine gamma-synthase: Plim_0611; O-succinylhomoserine sulfhydrylase: Plim_3306.
Indole-3-acetaldehyde <=> Indole-3-acetate. Indole-3-acetaldehyde + NAD+ + H2O <=> Indole-3-acetate + NADH + H+ (R02678, EC 1.2.1.3). Catalysed by aldehyde dehydrogenase (NAD+): Plim_1868.
3-Hydroxyanthranilate <=> Cinnavalininate. 2 3-Hydroxyanthranilate + 4 Oxygen <=> Cinnavalininate + 2 Superoxide + 2 Hydrogen peroxide + 2 H+ (R02670, EC 1.11.1.21). Catalysed by catalase-peroxidase: Plim_1663.
Nicotinate D-ribonucleotide <=> Deamino-NAD+. Deamino-NAD+ + H2O <=> AMP + Nicotinate D-ribonucleotide (R03004, EC 3.6.1.9). Catalysed by nucleoside triphosphate diphosphatase: Plim_1357.
Nicotinate D-ribonucleotide <=> Nicotinate D-ribonucleoside. Nicotinate D-ribonucleotide + H2O <=> Nicotinate D-ribonucleoside + Orthophosphate (R03346, EC 3.1.3.5). Catalysed by 5'/3'-nucleotidase: Plim_1187.
Nicotinate D-ribonucleoside <=> Nicotinate. Nicotinate D-ribonucleoside + Orthophosphate <=> Nicotinate + alpha-D-Ribose 1-phosphate + H+ (R02295, EC 2.4.2.1). Catalysed by purine-nucleoside phosphorylase: Plim_2216.
NAD+ <=> NADP+. ATP + NAD+ <=> ADP + NADP+ (R00104, EC 2.7.1.23). Catalysed by NAD+ kinase: Plim_1521.
NAD+ <=> NADP+. NADPH + NAD+ <=> NADP+ + NADH (R00112, EC 1.6.1.1). Catalysed by NAD(P) transhydrogenase: Plim_3567.
NAD+ <=> Nicotinamide. NAD+ + Histone N6-acetyl-L-lysine + H2O <=> Nicotinamide + Histone-L-lysine + O-Acetyl-ADP-ribose + H+ (R10633, EC 2.3.1.286). Catalysed by NAD-dependent protein deacetylase/lipoamidase: Plim_1515.
NAD+ <=> Nicotinamide. NAD+ + Protein N6-acetyl-L-lysine + H2O <=> Nicotinamide + Protein lysine + O-Acetyl-ADP-ribose + H+ (R10634, EC 2.3.1.286). Catalysed by NAD-dependent protein deacetylase/lipoamidase: Plim_1515.
dGDP <=> dGTP. dGTP + Pyruvate <=> dGDP + Phosphoenolpyruvate (R01858, EC 2.7.1.40). Catalysed by pyruvate kinase: Plim_3274.
dGDP <=> dGMP. ATP + dGMP <=> ADP + dGDP (R02090, EC 2.7.4.8). Catalysed by guanylate kinase: Plim_2052.
dCDP <=> dCMP. ATP + dCMP <=> ADP + dCDP (R01665, EC 2.7.4.25). Catalysed by CMP/dCMP kinase: Plim_0331.
L-Alanine <=> Pyruvate. L-Alanine + NAD+ + H2O <=> Pyruvate + Ammonia + NADH + H+ (R00396, EC 1.4.1.1). Catalysed by alanine dehydrogenase: Plim_3804.
Formylmethanofuran <=> Formate. Formylmethanofuran + H2O <=> Formate + Methanofuran (R08060, EC 1.2.7.12). Catalysed by formylmethanofuran dehydrogenase subunit A: Plim_1687; formylmethanofuran dehydrogenase subunit B: Plim_2299; formylmethanofuran dehydrogenase subunit C: Plim_1421.
5,10-Methenyltetrahydromethanopterin <=> 5,10-Methylenetetrahydromethanopterin. 5,10-Methylenetetrahydromethanopterin + NADP+ <=> 5,10-Methenyltetrahydromethanopterin + NADPH (R08059, EC 1.5.1.-). Catalysed by methylenetetrahydrofolate/methylenetetrahydromethanopterin dehydrogenase (NADP+): Plim_3754.
Indole <=> L-Tryptophan. L-Serine + Indole <=> L-Tryptophan + H2O (R00674, EC 4.2.1.20). Catalysed by tryptophan synthase alpha chain: Plim_3190; tryptophan synthase beta chain: Plim_3191.
Pyridoxal phosphate <=> Pyridoxamine phosphate. Pyridoxamine phosphate + H2O + Oxygen <=> Pyridoxal phosphate + Ammonia + Hydrogen peroxide (R00277, EC 1.4.3.5). Catalysed by pyridoxamine 5'-phosphate oxidase: Plim_4023.
D-Gluconic acid <=> D-Glucono-1,5-lactone. D-Glucono-1,5-lactone + H2O <=> D-Gluconic acid (R01519, EC 3.1.1.17). Catalysed by gluconolactonase: Plim_2162, Plim_3928.
D-Glucono-1,5-lactone <=> beta-D-Glucose. beta-D-Glucose + NAD+ <=> D-Glucono-1,5-lactone + NADH + H+ (R01520, EC 1.1.1.47). Catalysed by glucose 1-dehydrogenase: Plim_3181.
D-Glucono-1,5-lactone <=> beta-D-Glucose. beta-D-Glucose + NADP+ <=> D-Glucono-1,5-lactone + NADPH + H+ (R01521, EC 1.1.1.47). Catalysed by glucose 1-dehydrogenase: Plim_3181.
D-Glucono-1,5-lactone <=> D-Glucose. D-Glucose + Ubiquinone <=> D-Glucono-1,5-lactone + Ubiquinol (R06620, EC 1.1.5.2). Catalysed by quinoprotein glucose dehydrogenase: Plim_1972.
2-Dehydro-3-deoxy-D-gluconate <=> (4S)-4,6-Dihydroxy-2,5-dioxohexanoate. 2-Dehydro-3-deoxy-D-gluconate + NAD+ <=> (4S)-4,6-Dihydroxy-2,5-dioxohexanoate + NADH + H+ (R01542, EC 1.1.1.127). Catalysed by 2-dehydro-3-deoxy-D-gluconate 5-dehydrogenase: Plim_2217.
O-Phospho-L-serine <=> L-Cysteine. O-Phospho-L-serine + Hydrogen sulfide <=> L-Cysteine + Orthophosphate (R07274, EC 2.5.1.47). Catalysed by cysteine synthase: Plim_2737, Plim_2776, Plim_3256.
Tryptamine <=> Indole-3-acetaldehyde. Tryptamine + H2O + Oxygen <=> Indole-3-acetaldehyde + Ammonia + Hydrogen peroxide (R02173, EC 1.4.3.4). Catalysed by monoamine oxidase: Plim_2381.
dTTP <=> dTMP. dTTP + H2O <=> dTMP + Diphosphate (R11323, EC 3.6.1.9, 3.6.1.-). Catalysed by nucleoside triphosphate diphosphatase: Plim_1357; nucleoside triphosphate pyrophosphatase: Plim_0198.
Thymidine <=> dTMP. dTMP + H2O <=> Thymidine + Orthophosphate (R01569, EC 3.1.3.5, 3.1.3.89, 3.1.3.-). Catalysed by 5'/3'-nucleotidase: Plim_1187; 5'-nucleotidase: Plim_2137; pyrimidine 5'-nucleotidase: Plim_0157.
7,8-Diaminononanoate <=> 8-Amino-7-(carboxyamino)nonanoate. 7,8-Diaminononanoate + CO2 <=> 8-Amino-7-(carboxyamino)nonanoate (R12933, EC 6.3.3.3). Catalysed by dethiobiotin synthetase: Plim_0526.
Biotin <=> Biotinyl-5'-AMP. ATP + Biotin <=> Diphosphate + Biotinyl-5'-AMP (R01074, EC 6.3.4.15). Catalysed by BirA family transcriptional regulator, biotin operon repressor / biotin---[acetyl-CoA-carboxylase] ligase: Plim_1586.
Biotinyl-5'-AMP <=> Holo-[carboxylase]. Biotinyl-5'-AMP + Apo-[carboxylase] <=> AMP + Holo-[carboxylase] (R05145, EC 6.3.4.15). Catalysed by BirA family transcriptional regulator, biotin operon repressor / biotin---[acetyl-CoA-carboxylase] ligase: Plim_1586.
HCO3- <=> CO2. HCO3- + H+ <=> CO2 + H2O (R10092, EC 4.2.1.1). Catalysed by carbonic anhydrase: Plim_2571, Plim_3696.
Maltose <=> D-Glucose. Amylose + n D-Glucose <=> n Maltose (R05196, EC 2.4.1.25). Catalysed by 4-alpha-glucanotransferase: Plim_1410; 4-alpha-glucanotransferase: Plim_1919.
7,8-Dihydrobiopterin <=> Biopterin. 7,8-Dihydrobiopterin + NADP+ <=> Biopterin + NADPH + H+ (R12644, EC 1.5.1.33). Catalysed by pteridine reductase: Plim_1577.
Tetrahydrobiopterin <=> Biopterin. Tetrahydrobiopterin + 2 NADP+ <=> Biopterin + 2 NADPH + 2 H+ (R01812, EC 1.5.1.33). Catalysed by pteridine reductase: Plim_1577.
4a-Hydroxytetrahydrobiopterin <=> Dihydrobiopterin. 4a-Hydroxytetrahydrobiopterin <=> Dihydrobiopterin + H2O (R04734, EC 4.2.1.96). Catalysed by 4a-hydroxytetrahydrobiopterin dehydratase: Plim_4232.
Tetrahydrobiopterin <=> 7,8-Dihydrobiopterin. Tetrahydrobiopterin + NADP+ <=> 7,8-Dihydrobiopterin + NADPH + H+ (R11765, EC 1.5.1.33). Catalysed by pteridine reductase: Plim_1577.
Tyramine <=> 4-Hydroxyphenylacetaldehyde. Tyramine + H2O + Oxygen <=> 4-Hydroxyphenylacetaldehyde + Ammonia + Hydrogen peroxide (R02382, EC 1.4.3.4). Catalysed by monoamine oxidase: Plim_2381.
Galactosylceramide <=> GM4. Galactosylceramide + N-Acetylneuraminate <=> GM4 + H2O (R04018, EC 3.2.1.18). Catalysed by sialidase-1: Plim_2856, Plim_3447.
Galactosylceramide <=> Sulfatide. Sulfatide + H2O <=> Galactosylceramide + Sulfate (R04856, EC 3.1.6.1, 3.1.6.8). Catalysed by arylsulfatase: Plim_0789, Plim_1647, Plim_2371; arylsulfatase A: Plim_0354, Plim_1520, Plim_1879, Plim_2738, Plim_3913.
Reduced FMN <=> Prenylated FMNH2. Dimethylallyl phosphate + Reduced FMN <=> Prenylated FMNH2 + Orthophosphate (R11225, EC 2.5.1.129). Catalysed by flavin prenyltransferase: Plim_2148.
5,6,7,8-Tetrahydromethanopterin + Formaldehyde <=> 5,10-Methylenetetrahydromethanopterin. 5,6,7,8-Tetrahydromethanopterin + Formaldehyde <=> 5,10-Methylenetetrahydromethanopterin + H2O (R08058, EC 4.2.1.147). Catalysed by 5,6,7,8-tetrahydromethanopterin hydro-lyase: Plim_1285, Plim_3519.
